Pyrimidine metabolism in Ralstonia pseudosolanacearum GMI1000
Subsystem of Ralstonia_solanacearum_GMI1000_SEED_model (cdanielmachado/carveme_paper), a genome-scale metabolic model of Ralstonia pseudosolanacearum GMI1000. It holds 44 reactions and 68 genes.
The model file names no subsystems; reactions are grouped by the subsystem or pathway that their identifiers have in BiGG, VMH, KEGG or MetaCyc, so a group may be only a fragment of its pathway.

reaction | equation | compartment | EC | gene rule | PMID
ATP:CMP phosphotransferase | ATP + CMP + H+ ⇌ ADP + CDP | cytosol_0 | 2.7.4.14, 2.7.4.25 | RS_RS04515 or WP_011000860.1 | -
2'-Deoxycytidine diphosphate:oxidized-thioredoxin 2'-oxidoreductase | CDP + trdrd → H2O + dCDP + trdox | cytosol_0 | 1.17.4.1 | RS_RS14020 or RS_RS14025 | -
ATP dCDP phosphotransferase | ATP + dCDP ⇌ ADP + dCTP | cytosol_0 | 2.7.4.6 | RS_RS06065 or WP_011001161.1 | -
dCTP aminohydrolase | H2O + H+ + dCTP → NH3 + dUTP | cytosol_0 | 3.5.4.13 | WP_011002289.1 or RS_RS11880 | -
ATP dUDP phosphotransferase | ATP + dUDP ⇌ ADP + dUTP | cytosol_0 | 2.7.4.6 | RS_RS06065 or WP_011001161.1 | -
dUTP nucleotidohydrolase | H2O + dUTP → PPi + 2 H+ + dUMP | cytosol_0 | 3.6.1.19, 3.6.1.23 | (RS_RS12365 or WP_011002380.1) or (WP_011003032.1 or RS_RS03525 or WP_011000656.1) | -
ATP:deoxyuridine 5'-phosphotransferase | ATP + Deoxyuridine ⇌ ADP + H+ + dUMP | cytosol_0 | 2.7.1.21 | WP_011003055.1 or WP_011003481.1 | -
ATP dUMP phosphotransferase | ATP + H+ + dUMP ⇌ ADP + dUDP | cytosol_0 | 2.7.4.4, 2.7.4.9 | RS_RS10810 or gmk | -
2 Deoxyuridine 5 monophosphate phosphohydrolase | H2O + dUMP → Phosphate + Deoxyuridine | cytosol_0 | 3.1.3.5 | RS_RS06030 | -
deoxyuridine:orthophosphate 2-deoxy-D-ribosyltransferase | Phosphate + Deoxyuridine ⇌ Uracil + deoxyribose-1-phosphate | cytosol_0 | 2.4.2.1, 2.4.2.23, 2.4.2.3 | RS_RS06890 | -
5,6-Dihydrouracil:NAD+ oxidoreductase | NAD + Hydrouracil ⇌ NADH + H+ + Uracil | cytosol_0 | 1.3.1.1 | WP_011000858.1 | -
uracil hydro lyase adding D ribose 5 phosphatepseudouridine 5 phosphate forming | Uracil + ribose-5-phosphate → H2O + Pseudouridine 5'-phosphate | cytosol_0 | 3.2.-.-, 4.2.1.70 | ((RS_RS07030 or RS_RS09975) and RS_RS06470) or (RS_RS03390 and unknown genes and RS_RS06445 and (RS_RS05155 or WP_016723260.1) and (RS_RS08205 or WP_020832112.1)) | -
UMP diphosphate phospho alpha D ribosyltransferase | Uracil + PRPP → PPi + H+ + UMP | cytosol_0 | 2.4.2.9 | RS_RS03405 and (RS_RS03405 or RS_RS10980 or upp) | -
ATP UMP phosphotransferase | ATP + H+ + UMP ⇌ ADP + UDP | cytosol_0 | 2.7.4.14, 2.7.4.22, 2.7.4.4 | (WP_011002448.1 or RS_RS12700) or (RS_RS10810 or gmk) | -
thymidine phosphate deoxy alpha D ribosyltransferase | Phosphate + Thymidine ⇌ Thymine + deoxyribose-1-phosphate | cytosol_0 | 2.4.2.2, 2.4.2.4 | WP_011000171.1 or RS_RS01010 | -
5,6-Dihydrothymine:NAD+ oxidoreductase | NAD + Dihydrothymine ⇌ NADH + H+ + Thymine | cytosol_0 | 1.3.1.1 | WP_011000858.1 | -
5,10-Methylenetetrahydrofolate:dUMP C-methyltransferase | 5-10-Methylenetetrahydrofolate + dUMP → dTMP + Dihydrofolate | cytosol_0 | 2.1.1.45 | WP_011000899.1 or RS_RS04710 | -
ATP:thymidine 5'-phosphotransferase | ATP + Thymidine ⇌ ADP + H+ + dTMP | cytosol_0 | 2.7.1.21 | WP_011003055.1 or WP_011003481.1 | -
ATP:dTMP phosphotransferase | ATP + H+ + dTMP ⇌ ADP + dTDP | cytosol_0 | 2.7.4.12, 2.7.4.13, 2.7.4.9 | RS_RS09005 or WP_011001722.1 | -
ATP dTDP phosphotransferase | ATP + dTDP ⇌ ADP + TTP | cytosol_0 | 2.7.4.6 | RS_RS06065 or WP_011001161.1 | -
ATP dCMP phosphotransferase | ATP + H+ + dCMP ⇌ ADP + dCDP | cytosol_0 | 2.7.4.14, 2.7.4.25 | WP_011000860.1 or RS_RS04515 | -
NADPH oxidized thioredoxin oxidoreductase | NADPH + H+ + trdox ⇌ NADP + trdrd | cytosol_0 | 1.6.4.5, 1.8.1.9 | RS_RS05670 or RS_RS11755 | -
2 Deoxyuridine 5 triphosphate oxydized thioredoxin 2 oxidoreductase | CTP + trdrd → H2O + dCTP + trdox | cytosol_0 | 1.17.4.2 | RS_RS21760 | -
2 Deoxyuridine 5 triphosphate oxydized thioredoxin 2 oxidoreductase | UTP + trdrd → H2O + dUTP + trdox | cytosol_0 | 1.17.4.2 | RS_RS21760 | -
2 Deoxyuridine 5 diphosphate oxidized thioredoxin 2 oxidoreductase | UDP + trdrd → H2O + dUDP + trdox | cytosol_0 | 1.17.4.1 | RS_RS14020 or RS_RS14025 | -
ATP CDP phosphotransferase | ATP + CDP ⇌ ADP + CTP | cytosol_0 | 2.7.4.6 | RS_RS06065 or WP_011001161.1 | -
UTP:ammonia ligase(ADP-forming) | ATP + NH3 + UTP ⇌ ADP + Phosphate + CTP + 2 H+ | cytosol_0 | 6.3.4.2 | RS_RS05605 or (WP_011002468.1 or RS_RS12800) | -
CTP aminohydrolase | H2O + CTP + H+ → NH3 + UTP | cytosol_0 | 3.5.4.13 | RS_RS11880 or WP_011002289.1 | -
UTP L glutamine amido ligase ADP forming | H2O + ATP + L-Glutamine + UTP → ADP + Phosphate + L-Glutamate + CTP + 2 H+ | cytosol_0 | 6.3.4.2 | RS_RS05605 or (WP_011002468.1 or RS_RS12800) | -
ATP UDP phosphotransferase | ATP + UDP ⇌ ADP + UTP | cytosol_0 | 2.7.4.6 | RS_RS06065 or WP_011001161.1 | -
ATP 2 deoxy 5 hydroxymethylcytidine 5 diphosphate phosphotransferase | ATP + 2'-Deoxy-5-hydroxymethylcytidine-5'-diphosphate ⇌ ADP + 2'-Deoxy-5-hydroxymethylcytidine-5'-triphosphate | cytosol_0 | 2.7.4.6 | WP_011001161.1 | -
Cytosine aminohydrolase | H2O + H+ + Cytosine → NH3 + Uracil | cytosol_0 | 3.5.4.1 | WP_011001536.1 or RS_RS08030 | -
Orotidine 5 phosphate diphosphate phospho alpha D ribosyl transferase | PRPP + Orotate → PPi + H+ + Orotidylic acid | cytosol_0 | 2.4.2.10 | (RS_RS00685 or WP_016722549.1) or (RS_RS09930 or WP_011001912.1) | -
orotidine 5 phosphate carboxy lyase UMP forming | H+ + Orotidylic acid → CO2 + UMP | cytosol_0 | 4.1.1.23 | WP_028860983.1 or RS_RS13870 | -
(S)-Dihydroorotate amidohydrolase | H2O + S-Dihydroorotate ⇌ H+ + N-Carbamoyl-L-aspartate | cytosol_0 | 3.5.2.3 | (RS_RS03415 or WP_011000634.1 or WP_011000448.1 or RS_RS02420) or (WP_011002554.1 or RS_RS13240) | -
ITP:cytidine 5'-phosphotransferase | ITP + Cytidine ⇌ CMP + H+ + IDP | cytosol_0 | 2.7.1.48 | WP_011000860.1 or RS_RS04515 | -
2',3'-Cyclic CMP 3'-nucleotidohydrolase | H2O + 2',3'-Cyclic CMP → H+ + 3'-CMP | cytosol_0 | 3.1.4.16 | RS_RS16850 | -
2',3'-Cyclic UMP 3'-nucleotidohydrolase | H2O + 2',3'-Cyclic UMP → H+ + 3'-UMP | cytosol_0 | 3.1.4.16 | RS_RS16850 | -
5-Methylcytosine aminohydrolase | H2O + H+ + 5-Methylcytosine → NH3 + Thymine | cytosol_0 | 3.5.4.1 | RS_RS08030 or WP_011001536.1 | -
P1 P4 bis5 uridyl tetraphosphate uridylohydrolase | H2O + UppppU → UTP + H+ + UMP | cytosol_0 | 3.6.1.17 | RS_RS19535 | -
hydrogen carbonate L glutamine amido ligase ADP forming carbamate phosphorylating | H2O + 2 ATP + L-Glutamine + H2CO3 → 2 ADP + Phosphate + L-Glutamate + 2 H+ + Carbamoylphosphate | cytosol_0 | 6.3.5.5 | (WP_011001468.1 or RS_RS07630) and RS_RS07620 | -
Carbamoyl-phosphate:L-aspartate carbamoyltransferase | L-Aspartate + Carbamoylphosphate → Phosphate + H+ + N-Carbamoyl-L-aspartate | cytosol_0 | 2.1.3.2 | WP_011000633.1 or RS_RS03410 | -
Deoxycytidine aminohydrolase | H2O + H+ + Deoxycytidine → NH3 + Deoxyuridine | cytosol_0 | 3.5.4.14, 3.5.4.5 | RS_RS08040 | -
Cytidine aminohydrolase | H2O + H+ + Cytidine → NH3 + Uridine | cytosol_0 | 3.5.4.5 | RS_RS08040 | -